A KEGG organism pathway
Organism: Candidatus Ornithobacterium hominis (Prokaryotes > Bacteria > Bacteroidota > Ornithobacterium)
Projected from a reference pathway through KEGG orthologs, so not all of it need apply to this organism.
Only part of this genome's gene assignments is listed here.

Reaction sequence 1 (genes listed for only part of it)
(1) Glycerone phosphate <=> D-Glyceraldehyde 3-phosphate. D-Glyceraldehyde 3-phosphate <=> Glycerone phosphate (R01015, EC 5.3.1.1). Catalysed by triosephosphate isomerase (TIM): tpiA (MSHRCOH1_06170).
(2) D-Glyceraldehyde 3-phosphate <=> 3-Phospho-D-glyceroyl phosphate. D-Glyceraldehyde 3-phosphate + Orthophosphate + NAD+ <=> 3-Phospho-D-glyceroyl phosphate + NADH + H+ (R01061, EC 1.2.1.12). Catalysed by glyceraldehyde 3-phosphate dehydrogenase (phosphorylating): gap (MSHRCOH1_04515).
(3) 3-Phospho-D-glyceroyl phosphate <=> 3-Phospho-D-glycerate. Reaction R01512.
(4) 3-Phospho-D-glycerate <=> 2-Phospho-D-glycerate. 2-Phospho-D-glycerate <=> 3-Phospho-D-glycerate (R01518, EC 5.4.2.12). Catalysed by 2,3-bisphosphoglycerate-independent phosphoglycerate mutase: gpmI (MSHRCOH1_03255).
(5) 2-Phospho-D-glycerate <=> Phosphoenolpyruvate. 2-Phospho-D-glycerate <=> Phosphoenolpyruvate + H2O (R00658, EC 4.2.1.11). Catalysed by enolase 1/2/3: eno (MSHRCOH1_07360).
(6) Phosphoenolpyruvate => Pyruvate. ATP + Pyruvate <=> ADP + Phosphoenolpyruvate (R00200, EC 2.7.1.40). Catalysed by pyruvate kinase: pyk (MSHRCOH1_02395).

Reaction sequence 2 (genes listed for only part of it)
(1) 2-Oxoglutarate + Enzyme N6-(lipoyl)lysine => [Dihydrolipoyllysine-residue succinyltransferase] S-succinyldihydrolipoyllysine. Reaction R00621 then R03316 or R01700.
(2) [Dihydrolipoyllysine-residue succinyltransferase] S-succinyldihydrolipoyllysine => Succinyl-CoA + Enzyme N6-(dihydrolipoyl)lysine. Reaction R02570.
(3) Enzyme N6-(dihydrolipoyl)lysine => Enzyme N6-(lipoyl)lysine. Enzyme N6-(dihydrolipoyl)lysine + NAD+ <=> Enzyme N6-(lipoyl)lysine + NADH + H+ (R07618, EC 1.8.1.4). Catalysed by dihydrolipoyl dehydrogenase: lpdA (MSHRCOH1_04170), lpdA (MSHRCOH1_04885).
Alternative to steps 1-2: 2-Oxoglutarate <=> Succinyl-CoA. 2 Reduced ferredoxin + Succinyl-CoA + CO2 + 2 H+ <=> 2 Oxidized ferredoxin + 2-Oxoglutarate + CoA (R01197, EC 1.2.7.11, 1.2.7.3). Catalysed by 2-oxoglutarate/2-oxoacid ferredoxin oxidoreductase subunit beta: MSHRCOH1_06360.
(4) Succinyl-CoA <=> Succinate. ATP + Succinate + CoA <=> ADP + Orthophosphate + Succinyl-CoA (R00405, EC 6.2.1.5). Catalysed by succinyl-CoA synthetase alpha subunit: sucD (MSHRCOH1_01305); succinyl-CoA synthetase beta subunit: sucC (MSHRCOH1_02320).
(5) Succinate <=> Fumarate. Quinone + Succinate <=> Hydroquinone + Fumarate (R02164, EC 1.3.5.1). Catalysed by succinate dehydrogenase flavoprotein subunit: MSHRCOH1_02360; succinate dehydrogenase iron-sulfur subunit: MSHRCOH1_02365.
(6) Fumarate <=> (S)-Malate. (S)-Malate <=> Fumarate + H2O (R01082, EC 4.2.1.2). Catalysed by fumarate hydratase, class II: fumC (MSHRCOH1_00385).
(7) (S)-Malate => Oxaloacetate. Reaction R00342 or R00361.

Reaction sequence 3
(1) Glycine + Lipoylprotein <=> [Protein]-S8-aminomethyldihydrolipoyllysine + CO2 (R03425, EC 1.4.4.2). Catalysed by glycine cleavage system P protein (glycine dehydrogenase): gcvP (MSHRCOH1_07065).
(2) [Protein]-S8-aminomethyldihydrolipoyllysine + Tetrahydrofolate <=> Dihydrolipoylprotein + 5,10-Methylenetetrahydrofolate + Ammonia (R04125, EC 2.1.2.10). Catalysed by glycine cleavage system T protein (aminomethyltransferase): gcvT (MSHRCOH1_01965).
(3) Dihydrolipoylprotein => Lipoylprotein. Dihydrolipoylprotein + NAD+ <=> Lipoylprotein + NADH + H+ (R03815, EC 1.8.1.4). Catalysed by dihydrolipoyl dehydrogenase: lpdA.
(4) From the substrate of step 2: Glycine + Tetrahydrofolate => Ammonia + 5,10-Methylenetetrahydrofolate. Glycine + Tetrahydrofolate + NAD+ <=> 5,10-Methylenetetrahydrofolate + Ammonia + CO2 + NADH + H+ (R01221, EC 1.4.1.27). Catalysed by glycine cleavage system P protein (glycine dehydrogenase): gcvP; dihydrolipoyl dehydrogenase: lpdA; glycine cleavage system T protein (aminomethyltransferase): gcvT; glycine cleavage system H protein: gcvH (MSHRCOH1_01325).

Reaction sequence 4 (genes listed for only part of it)
(1) D-Fructose 6-phosphate + D-Glyceraldehyde 3-phosphate <=> D-Erythrose 4-phosphate + D-Xylulose 5-phosphate. Reaction R01067.
(2) D-Erythrose 4-phosphate + D-Fructose 6-phosphate <=> Sedoheptulose 7-phosphate + D-Glyceraldehyde 3-phosphate. Sedoheptulose 7-phosphate + D-Glyceraldehyde 3-phosphate <=> D-Erythrose 4-phosphate + D-Fructose 6-phosphate (R08575, EC 2.2.1.2). Catalysed by transaldolase: fsa (MSHRCOH1_07055).
(3) Sedoheptulose 7-phosphate + D-Glyceraldehyde 3-phosphate <=> D-Ribose 5-phosphate + D-Xylulose 5-phosphate. Reaction R01641.
(4) D-Xylulose 5-phosphate <=> D-Ribulose 5-phosphate. D-Ribulose 5-phosphate <=> D-Xylulose 5-phosphate (R01529, EC 5.1.3.1). Catalysed by ribulose-phosphate 3-epimerase: rpe (MSHRCOH1_08525).
(5) D-Ribulose 5-phosphate <=> D-Ribose 5-phosphate. D-Ribose 5-phosphate <=> D-Ribulose 5-phosphate (R01056, EC 5.3.1.6). Catalysed by ribose 5-phosphate isomerase B: rpiB (MSHRCOH1_00085).

Reaction sequence 5
(1) L-Serine => O-Acetyl-L-serine. L-Serine + Acetyl-CoA <=> O-Acetyl-L-serine + CoA (R00586, EC 2.3.1.30). Catalysed by serine O-acetyltransferase: MSHRCOH1_08695.
(2) O-Acetyl-L-serine + Hydrogen sulfide => L-Cysteine. O-Acetyl-L-serine + Hydrogen sulfide <=> L-Cysteine + Acetate (R00897, EC 2.5.1.47). Catalysed by cysteine synthase: cysK (MSHRCOH1_02120).

Reaction sequence 6 (genes listed for only part of it)
(1) Oxaloacetate + Acetyl-CoA <=> Citrate. Citrate + CoA <=> Acetyl-CoA + H2O + Oxaloacetate (R00351, EC 2.3.3.1). Catalysed by citrate synthase: MSHRCOH1_07355.
(2) Citrate => Isocitrate. Reaction R01325 then R01900 or R01324.
(3) Isocitrate => 2-Oxoglutarate. Isocitrate + NADP+ <=> Oxalosuccinate + NADPH + H+ (R01899, EC 1.1.1.42). Catalysed by isocitrate dehydrogenase: MSHRCOH1_05400. Then: Oxalosuccinate <=> 2-Oxoglutarate + CO2 (R00268, EC 1.1.1.42). Catalysed by isocitrate dehydrogenase: MSHRCOH1_05400. Alternatively: Isocitrate + NADP+ <=> 2-Oxoglutarate + CO2 + NADPH + H+ (R00267, EC 1.1.1.42). Catalysed by isocitrate dehydrogenase: MSHRCOH1_05400.

Reaction sequence 7 (genes listed for only part of it)
(1) alpha-D-Glucose => alpha-D-Glucose 6-phosphate. Reaction R01786 or R02189 or R09085.
(2) alpha-D-Glucose 6-phosphate <=> D-Fructose 6-phosphate (R13199, EC 5.3.1.9). Catalysed by glucose-6-phosphate isomerase: pgi (MSHRCOH1_00295).
(3) D-Fructose 6-phosphate => D-Fructose 1,6-bisphosphate. ATP + D-Fructose 6-phosphate <=> ADP + D-Fructose 1,6-bisphosphate (R00756, EC 2.7.1.11). Catalysed by 6-phosphofructokinase 1: pfkA (MSHRCOH1_04520).
(4) D-Fructose 1,6-bisphosphate <=> Glycerone phosphate + D-Glyceraldehyde 3-phosphate (R01068, EC 4.1.2.13). Catalysed by fructose-bisphosphate aldolase, class II: fbaA (MSHRCOH1_07970).
(5) Glycerone phosphate <=> D-Glyceraldehyde 3-phosphate. Reaction R01015 (tpiA), as in step 1 of reaction sequence 1.
(6) D-Glyceraldehyde 3-phosphate <=> 3-Phospho-D-glyceroyl phosphate. Reaction R01061 (gap), as in step 2 of reaction sequence 1.
(7) 3-Phospho-D-glyceroyl phosphate <=> 3-Phospho-D-glycerate. Reaction R01512.
(8) 3-Phospho-D-glycerate <=> 2-Phospho-D-glycerate. Reaction R01518 (gpmI), as in step 4 of reaction sequence 1.
(9) 2-Phospho-D-glycerate <=> Phosphoenolpyruvate. Reaction R00658 (eno), as in step 5 of reaction sequence 1.
(10) Phosphoenolpyruvate => Pyruvate. Reaction R00200 (pyk), as in step 6 of reaction sequence 1.

Reaction sequence 8 (genes listed for only part of it)
(1) Phosphoenolpyruvate => Oxaloacetate. Orthophosphate + Oxaloacetate <=> H2O + Phosphoenolpyruvate + CO2 (R00345, EC 4.1.1.31). Catalysed by phosphoenolpyruvate carboxylase: MSHRCOH1_06205.
(2) Oxaloacetate <=> L-Aspartate. Reaction R00355.
(3) L-Aspartate <=> Oxaloacetate. Reaction R00355.
(4) Oxaloacetate => Phosphoenolpyruvate. ATP + Oxaloacetate <=> ADP + Phosphoenolpyruvate + CO2 (R00341, EC 4.1.1.49). Catalysed by phosphoenolpyruvate carboxykinase (ATP): pckA (MSHRCOH1_02420).

Further reactions
Acetyl-CoA => Malonyl-CoA. ATP + Acetyl-CoA + HCO3- <=> ADP + Orthophosphate + Malonyl-CoA (R00742, EC 6.4.1.2). Catalysed by acetyl-CoA carboxylase, biotin carboxylase subunit: accC (MSHRCOH1_08225); acetyl-CoA carboxylase carboxyl transferase subunit beta: accD (MSHRCOH1_06995); acetyl-CoA carboxylase biotin carboxyl carrier protein: accB (MSHRCOH1_08230).
Acetyl-CoA <=> Pyruvate. 2 Reduced ferredoxin + Acetyl-CoA + CO2 + 2 H+ <=> 2 Oxidized ferredoxin + Pyruvate + CoA (R01196, EC 1.2.7.11). Catalysed by 2-oxoglutarate/2-oxoacid ferredoxin oxidoreductase subunit beta: MSHRCOH1_06360.
D-Erythrose 4-phosphate + Glycerone phosphate => Sedoheptulose 1,7-bisphosphate. Sedoheptulose 1,7-bisphosphate <=> Glycerone phosphate + D-Erythrose 4-phosphate (R01829, EC 4.1.2.13). Catalysed by fructose-bisphosphate aldolase, class II: fbaA.
Acetyl phosphate <=> Acetyl-CoA. Acetyl-CoA + Orthophosphate <=> CoA + Acetyl phosphate (R00230, EC 2.3.1.8). Catalysed by phosphate acetyltransferase: pta (MSHRCOH1_04580).
Formate + Tetrahydrofolate => 10-Formyltetrahydrofolate. Tetrahydrofolate + Formate + ATP <=> ADP + Orthophosphate + 10-Formyltetrahydrofolate (R00943, EC 6.3.4.3). Catalysed by formate--tetrahydrofolate ligase: MSHRCOH1_04035.
10-Formyltetrahydrofolate => 5,10-Methenyltetrahydrofolate. 5,10-Methenyltetrahydrofolate + H2O <=> 10-Formyltetrahydrofolate + H+ (R01655, EC 3.5.4.9). Catalysed by methylenetetrahydrofolate dehydrogenase (NADP+) / methenyltetrahydrofolate cyclohydrolase: folD (MSHRCOH1_08310).
5,10-Methenyltetrahydrofolate => 5,10-Methylenetetrahydrofolate. 5,10-Methylenetetrahydrofolate + NADP+ <=> 5,10-Methenyltetrahydrofolate + NADPH (R01220, EC 1.5.1.5). Catalysed by methylenetetrahydrofolate dehydrogenase (NADP+) / methenyltetrahydrofolate cyclohydrolase: folD.
5,10-Methylenetetrahydrofolate => 5-Methyltetrahydrofolate. 5-Methyltetrahydrofolate + NAD+ <=> 5,10-Methylenetetrahydrofolate + NADH + H+ (R07168, EC 1.5.1.54). Catalysed by methylenetetrahydrofolate reductase (NADH): metF (MSHRCOH1_04445).
3-Phosphonooxypyruvate => O-Phospho-L-serine. O-Phospho-L-serine + 2-Oxoglutarate <=> 3-Phosphonooxypyruvate + L-Glutamate (R04173, EC 2.6.1.52). Catalysed by phosphoserine aminotransferase: serC (MSHRCOH1_04085).
Pyruvate => Acetyl-CoA. Pyruvate + CoA + NAD+ <=> Acetyl-CoA + CO2 + NADH + H+ (R00209, EC 1.2.1.104). Catalysed by pyruvate dehydrogenase E1 component subunit alpha: pdhA (MSHRCOH1_08025); pyruvate dehydrogenase E1 component subunit beta: acoB (MSHRCOH1_06260); dihydrolipoyl dehydrogenase: lpdA.
2-Oxoglutarate => Succinyl-CoA. 2-Oxoglutarate + CoA + NAD+ <=> Succinyl-CoA + CO2 + NADH + H+ (R08549, EC 1.2.1.105). Catalysed by dihydrolipoyl dehydrogenase: lpdA.
alpha-D-Glucose 6-phosphate <=> beta-D-Fructose 6-phosphate (R02740, EC 5.3.1.9). Catalysed by glucose-6-phosphate isomerase: pgi.

The pathway described above: Carbon metabolism - Candidatus Ornithobacterium hominis
KEGG pathway ohm01200
Class: Pathway map

Modules complete in this genome
Cysteine biosynthesis, serine => cysteine (M00021)
Citrate cycle, first carbon oxidation, oxaloacetate => 2-oxoglutarate (M00010)
Citrate cycle, second carbon oxidation, 2-oxoglutarate => oxaloacetate (M00011)
Glycolysis, core module involving three-carbon compounds (M00002)
Pentose phosphate pathway, non-oxidative phase, fructose-6P => ribose-5P (M00007)
Glycine cleavage system (M00621)
Phosphate acetyltransferase-acetate kinase pathway, acetyl-CoA => acetate (M00579)
